Path2Models BMID000000140950: Polycyclic aromatic hydrocarbon degradation
Organism: Blastococcus saxobsidens (strain DD2)
2 reactions and 4 genes.
The model assigns no subsystems; reactions are grouped by the KEGG pathway of their KEGG reaction, so a group may be only a fragment of its pathway. Arrows are two-way because the pipeline did not curate directions.

1. Protocatechuate:oxygen 3,4-oxidoreductase (decyclizing), EC 1.13.11.3
   2 H(+) + 3-carboxy-cis,cis-muconate(3-) <=> 3,4-dihydroxybenzoate + dioxygen  (intracellular)
   Genes: BLASA_2997 or BLASA_2998
   KEGG R01631

2. Protocatechuate:oxygen 4,5-oxidoreductase (decyclizing), EC 1.13.11.8
   H(+) + 4-Carboxy-2-hydroxymuconate semialdehyde <=> 3,4-dihydroxybenzoate + dioxygen  (intracellular)
   Genes: BLASA_2598 or BLASA_2599
   KEGG R01632